2702.100 (emmamglass/Gardnerella_Pangenome): Nicotinate and nicotinamide metabolism
Organism: Gardnerella vaginalis
12 reactions and 14 genes.
The model file names no subsystems; reactions are grouped by the subsystem or pathway that their identifiers have in BiGG, VMH, KEGG or MetaCyc, so a group may be only a fragment of its pathway.
Identifiers like poc:NCTC13071_01717 are KEGG genes, often of other species, which seem to stand in for this genome's matching genes.

reaction | equation | compartment | EC | gene rule | PMID
NAD diphosphatase | H2O + NAD → AMP + 2 H+ + Nicotinamide ribonucleotide | cytosol | 3.6.1.22, 3.6.1.9 | poc:NCTC13071_01717 | -
Nicotinamide ribonucleotide phosphohydrolase | Nicotinamide ribonucleotide + H2O ⇌ N-Ribosylnicotinamide + Phosphate | cytosol | 3.1.3.5 | bana:BARAN1_0251 | -
N-ribosylnicotinamide ribohydrolase | H2O + N-Ribosylnicotinamide → Nicotinamide + beta-D-Ribofuranose + H+ | cytosol | 3.2.2.-, 3.2.2.1 | gvg:HMPREF0421_21146 or gva:HMPREF0424_1044 or gva:HMPREF0424_0577 | -
Nicotinamidase | H2O + Nicotinamide ⇌ Niacin + NH3 | cytosol | 3.5.1.19, 3.5.1.4 | tch:CHITON_0757 or tep:TepRe1_1603 | -
Nicotinate Phosphoribosyltransferase | PPi + Nicotinate ribonucleotide ⇌ PRPP + Niacin | cytosol | 2.4.2.11 | aaxa:NCTC10138_01451 or gva:HMPREF0424_0330 | -
Atp:Nicotinamide-Nucleotide Adenylyltransferase, Nucleus | ATP + Nicotinamide ribonucleotide ⇌ NAD + PPi | cytosol | 2.7.7.1, 2.7.7.18 | gva:HMPREF0424_1016 or mul:MUL_3692 | -
Nicotinamide-D-ribonucleotide amidohydrolase | H2O + Nicotinamide ribonucleotide ⇌ NH3 + Nicotinate ribonucleotide | cytosol | 3.5.1.42 | gva:HMPREF0424_1022 | -
Nicotinate D-ribonucleotide phosphohydrolase | Nicotinate ribonucleotide + H2O → Nicotinate D-ribonucleoside + Phosphate | cytosol | 3.1.3.5 | bana:BARAN1_0251 | -
Atp:Nicotinamide-Nucleotide Adenylyltransferase, Nucleus | ATP + Nicotinate ribonucleotide → Deamido-NAD + PPi | cytosol | 2.7.7.1, 2.7.7.18 | gva:HMPREF0424_1016 or mul:MUL_3692 | -
Deamino-NAD+ nucleotidohydrolase | H2O + Deamido-NAD ⇌ AMP + 2 H+ + Nicotinate ribonucleotide | cytosol | 3.6.1.22, 3.6.1.9 | poc:NCTC13071_01717 | -
Nad(+) Synthase (Glutamine-Hydrolysing) | H2O + ATP + L-Glutamine + Deamido-NAD → NAD + PPi + AMP + L-Glutamate + 2 H+ | cytosol | 6.3.5.1 | gva:HMPREF0424_0887 | -
Rxnbwi-19.X | ATP + NAD ⇌ NADP + ADP + H+ | cytosol | 2.7.1.23 | gvg:HMPREF0421_20594 | -